979627.3 (emmamglass/ProbioticsAndWomensHealth): Vitamin B6 metabolism
Organism: Lachnoanaerobaculum orale
7 reactions and 5 genes.
The model file names no subsystems; reactions are grouped by the subsystem or pathway that their identifiers have in BiGG, VMH, KEGG or MetaCyc, so a group may be only a fragment of its pathway.
Identifiers like coo:CCU_07560 are KEGG genes, often of other species, which seem to stand in for this genome's matching genes.

1. Rxnbwi-11.D (rxn38691_c), EC 2.7.1.35
   Pyridoxal + ATP <=> Pyridoxal phosphate + ADP + H+  (cytosol)
   Genes: coo:CCU_07560 or lua:D4A81_02030

2. 2.7.1.35 (Plastidal) (rxn38692_c), EC 2.7.1.-
   Pyridoxol + ATP <=> Pyridoxine phosphate + ADP + H+  (cytosol)
   Genes: coo:CCU_07560 or lua:D4A81_02030

3. 2.7.1.35 (Plastidal) (rxn38694_c)
   PM + ATP <=> Pyridoxamine phosphate + ADP + H+  (cytosol)
   Genes: coo:CCU_07560 or lua:D4A81_02030

4. O-Phospho-4-hydroxy-L-threonine:2-oxoglutarate aminotransferase (rxn03445_c), EC 2.6.1.52
   4-(Phosphonooxy)-threonine + 2-Oxoglutarate <=> 2-Oxo-3-hydroxy-4-phosphobutanoate + L-Glutamate  (cytosol)
   Genes: lua:D4A81_00845

5. O-Phospho-4-hydroxy-L-threonine phospho-lyase (adding water) (rxn03446_c), EC 4.2.3.1
   H2O + 4-(Phosphonooxy)-threonine => 4-Hydroxy-L-threonine + Phosphate  (cytosol)
   Genes: lua:D4A81_05455

6. NAD-dependent threonine 4-phosphate dehydrogenase (rxn03951_c), EC 1.1.1.262
   NAD + 4-(Phosphonooxy)-threonine <=> 2-Amino-3-oxo-4-phosphonooxybutyrate + NADH + H+  (cytosol)
   Genes: bho:D560_2604

7. rxn05116 (rxn05116_c)
   H+ + 2-Amino-3-oxo-4-phosphonooxybutyrate => 3-Amino-2-oxopropyl phosphate + CO2  (cytosol)
   Genes: bho:D560_2604